One subsystem of EMBL GEMs Clostridium fimetarium DSM 9179, a genome-scale metabolic model of Clostridium fimetarium DSM 9179: 5 reactions and 1 gene.
The model file names no subsystems; reactions are grouped by the subsystem or pathway that their identifiers have in BiGG, VMH, KEGG or MetaCyc, so a group may be only a fragment of its pathway.

- 5-Carboxymethyl-2-hydroxymuconate => 5-Carboxy-2-oxohept-3-enedioate in the cytosol. 5 carboxymethyl 2 hydroxymuconate delta isomerase (EC 5.3.3.10), no gene assigned.
- H+ + 5-Carboxy-2-oxohept-3-enedioate => CO2 + 2-Hydroxyhepta-2-4-dienedioate in the cytosol. 5 carboxy 2 oxohept 3 enedioate decarboxylation, encoded by WP_092454136.1.
- H2O + 2-Hydroxyhepta-2-4-dienedioate => 4-Hydroxy-2-ketopimelate in the cytosol. 2hh24dd hydratase, no gene assigned.
- 4-Hydroxy-2-ketopimelate => Pyruvate + Succinic semialdehyde in the cytosol. 4h2kpi Lyase (EC 4.1.2.52), no gene assigned.
- O2 + 3-4-Dihydroxyphenylacetate => H+ + 2-Hydroxy-5-carboxymethylmuconate-Semialdehyde in the cytosol. 3 4 dihydroxyphenylacetate 2 3 dioxygenase (EC 1.13.11.15), no gene assigned.

Subsystem: 4 hydroxyphenylacetate catabolism